AGORA 1.03 Bacillus mojavensis RO-H-1 = KCTC3706: Glutamate metabolism
Organism: Bacillus mojavensis RO-H-1 = KCTC3706
11 reactions and 17 genes.

- 1-Pyrroline-5-carboxylate + 2 H2O + NAD+ → L-glutamate(1-) + H+ + NADH in the cytosol. 1-pyrroline-5-carboxylate dehydrogenase (EC 1.2.1.88, 1.5.1.12), encoded by g.206745.CDS.4135 or g.206745.CDS.2621.
- ATP + L-glutamate(1-) + Ammonium → ADP + L-glutamine + H+ + phosphate in the cytosol. Glutamine Synthetase (EC 6.3.1.2), encoded by 1051501.3.peg.3187.
- L-glutamine + H2O → L-glutamate(1-) + Ammonium in the cytosol. glutaminase (EC 1.4.1.13, 1.4.7.1, 3.5.1.2), encoded by 1051501.3.peg.1518 or 1051501.3.peg.2907.
- L-glutamate(1-) + H+ → 4-Aminobutanoate + CO2 in the cytosol. Glutamate Decarboxylase (EC 4.1.1.15), encoded by g.206745.CDS.674 or g.206745.CDS.1688.
- 4-Aminobutanoate + 2-Oxoglutarate → L-glutamate(1-) + Succinic semialdehyde in the cytosol. 4-aminobutyrate transaminase (EC 2.6.1.19), encoded by g.206745.CDS.3230 or g.206745.CDS.3815.
- L-glutamate(1-) + H2O + NAD+ → 2-Oxoglutarate + H+ + NADH + Ammonium in the cytosol. glutamate dehydrogenase (NAD) (EC 1.4.1.2, 1.4.1.3, 1.4.1.4), encoded by 1051501.3.peg.3658 or 1051501.3.peg.894.
- 2-Oxoglutarate + D-alanine ⇌ D-Glutamate + pyruvate in the cytosol. D-alanine transaminase (EC 2.6.1.21), encoded by g.206745.CDS.268.
- D-Glutamate ⇌ L-glutamate(1-) in the cytosol. glutamate racemase (EC 5.1.1.3), encoded by 1051501.3.peg.4176.
- 2 L-glutamate(1-) + NADP+ ⇌ 2-Oxoglutarate + L-glutamine + H+ + NADPH in the cytosol. L-Glutamate:NADP+ oxidoreductase (transaminating), encoded by g.206745.CDS.2890 and g.206745.CDS.2519.
- 2-Oxoglutarate + L-glutamine + H+ + NADPH → 2 L-glutamate(1-) + NADP+ in the cytosol. glutamate synthase (NADPH) (EC 1.4.1.13), encoded by 1051501.3.peg.3329 or 1051501.3.peg.3330.
- L-Glutamate 5-semialdehyde + H2O + NAD+ → L-glutamate(1-) + 2 H+ + NADH in the cytosol. 1-pyrroline-5-carboxylate dehydrogenase (EC 1.2.1.88, 1.5.1.12), encoded by g.206745.CDS.4135 or g.206745.CDS.2621.

Genes: g.206745.CDS.3230, g.206745.CDS.3815, g.206745.CDS.268, 1051501.3.peg.3187, g.206745.CDS.674, g.206745.CDS.1688, 1051501.3.peg.3658, 1051501.3.peg.894, 1051501.3.peg.1518, 1051501.3.peg.2907, g.206745.CDS.2890, g.206745.CDS.2519, 1051501.3.peg.4176, 1051501.3.peg.3329, 1051501.3.peg.3330, g.206745.CDS.4135, g.206745.CDS.2621